One subsystem of Path2Models BMID000000142839, a genome-scale metabolic model of Bacillus amyloliquefaciens Y2: 20 reactions and 17 genes.
The model assigns no subsystems; reactions are grouped by the KEGG pathway of their KEGG reaction, so a group may be only a fragment of its pathway. Arrows are two-way because the pipeline did not curate directions.

1. 5,10-Methylenetetrahydrofolate:dUMP C-methyltransferase, EC 2.1.1.45
   (6R)-5,10-methylenetetrahydrofolate + dUMP ⇌ dTMP + dihydrofolate(2-)  (intracellular)
   Genes: MUS_0531 or MUS_2050 or MUS_2358
   KEGG R02101

2. 5,6,7,8-tetrahydrofolate:NAD+ oxidoreductase, EC 1.5.1.3
   H(+) + NADH(2-) + dihydrofolate(2-) ⇌ (6S)-5,6,7,8-tetrahydrofolate + NAD(+)  (intracellular)
   Genes: MUS_2051 or MUS_2357
   KEGG R00936

3. dihydrofolate:NAD+ oxidoreductase, EC 1.5.1.3
   H(+) + NADH(2-) + folate ⇌ dihydrofolate(2-) + NAD(+)  (intracellular)
   Genes: MUS_2051 or MUS_2357
   KEGG R02235

4. 5,6,7,8-tetrahydrofolate:NADP+ oxidoreductase, EC 1.5.1.3
   H(+) + dihydrofolate(2-) + NADPH ⇌ NADP(+) + (6S)-5,6,7,8-tetrahydrofolate  (intracellular)
   Genes: MUS_2051 or MUS_2357
   KEGG R00939

5. dihydrofolate:NADP+ oxidoreductase, EC 1.5.1.3
   H(+) + NADPH + folate ⇌ dihydrofolate(2-) + NADP(+)  (intracellular)
   Genes: MUS_2051 or MUS_2357
   KEGG R02236

6. 5,6,7,8-tetrahydrofolate:NADP+ oxidoreductase, EC 1.5.1.3
   2 H(+) + 2 NADPH + folate ⇌ 2 NADP(+) + (6S)-5,6,7,8-tetrahydrofolate  (intracellular)
   Genes: MUS_2051 or MUS_2357
   KEGG R00940

7. 10-Formyltetrahydrofolate:5'-phosphoribosylglycinamide formyltransferase, EC 2.1.2.2
   H(+) + N(2)-formyl-N(1)-(5-phospho-D-ribosyl)glycinamide(2-) + (6S)-5,6,7,8-tetrahydrofolate ⇌ 10-formyltetrahydrofolate(2-) + N(1)-(5-phospho-D-ribosyl)glycinamide(1-)  (intracellular)
   Genes: MUS_0227 or MUS_0667 or MUS_0668
   KEGG R04325

8. 10-Formyltetrahydrofolate:5'-phosphoribosyl-5-amino-4-imidazolecarboxamide formyltransferase, EC 2.1.2.3
   10-formyltetrahydrofolate(2-) + 5-amino-1-(5-phospho-D-ribosyl)imidazole-4-carboxamide(2-) ⇌ 5-formamido-1-(5-phospho-D-ribosyl)imidazole-4-carboxamide(2-) + (6S)-5,6,7,8-tetrahydrofolate  (intracellular)
   Genes: MUS_0668 or MUS_0227 or MUS_0667
   KEGG R04560

9. S-aminomethyldihydrolipoylprotein:(6S)-tetrahydrofolate aminomethyltransferase (ammonia-forming), EC 2.1.2.10
   NH4(+) + dihydrolipoylprotein + (6R)-5,10-methylenetetrahydrofolate ⇌ (6S)-5,6,7,8-tetrahydrofolate + S(8)-aminomethyldihydrolipoylprotein  (intracellular)
   Genes: MUS_2754
   KEGG R04125

10. 10-Formyltetrahydrofolate amidohydrolase, EC 3.5.1.10
   H2O + 10-formyltetrahydrofolate(2-) ⇌ H(+) + formate + (6S)-5,6,7,8-tetrahydrofolate  (intracellular)
   Genes: MUS_1384
   KEGG R00944

11. Formate:tetrahydrofolate ligase (ADP-forming), EC 3.5.4.9, 6.3.4.3
   ATP + formate + (6S)-5,6,7,8-tetrahydrofolate ⇌ 10-formyltetrahydrofolate(2-) + ADP + phosphate  (intracellular)
   Genes: MUS_0227 or MUS_0667 or MUS_0668
   KEGG R00943

12. 10-Formyltetrahydrofolate:L-methionyl-tRNA N-formyltransferase, EC 2.1.2.9
   (6S)-5,6,7,8-tetrahydrofolate + N-formylmethionyl-tRNA(fMet) ⇌ 10-formyltetrahydrofolate(2-) + Met-tRNA(Met)  (intracellular)
   Genes: MUS_1724
   KEGG R03940

13. R04326, EC 2.1.2.2
   H2O + N(1)-(5-phospho-D-ribosyl)glycinamide(1-) + (6R)-5,10-methenyltetrahydrofolate ⇌ 2 H(+) + N(2)-formyl-N(1)-(5-phospho-D-ribosyl)glycinamide(2-) + (6S)-5,6,7,8-tetrahydrofolate  (intracellular)
   Genes: MUS_0227 or MUS_0667
   KEGG R04326

14. 5,6,7,8-tetrahydrofolate:NAD+ oxidoreductase, EC 1.5.1.3
   2 H(+) + 2 NADH(2-) + folate ⇌ (6S)-5,6,7,8-tetrahydrofolate + 2 NAD(+)  (intracellular)
   Genes: MUS_2051 or MUS_2357
   KEGG R00937

15. 5-Formiminotetrahydrofolate:L-glutamate N-formiminotransferase, EC 2.1.2.5, 4.3.1.4
   L-glutamate + 5-formimidoyltetrahydrofolate(2-) ⇌ N-formimidoyl-L-glutamate(1-) + (6S)-5,6,7,8-tetrahydrofolate  (intracellular)
   Genes: MUS_4331
   KEGG R02287

16. 5-Methyltetrahydrofolate:L-homocysteine S-methyltransferase, EC 2.1.1.13, 2.1.1.14
   L-methionine zwitterion + (6S)-5,6,7,8-tetrahydrofolate ⇌ homocysteine zwitterion + 5-methyltetrahydrofolate(2-)  (intracellular)
   Genes: MUS_0237 or MUS_1139 or MUS_1400 or MUS_4294
   KEGG R00946

17. 5,10-Methylenetetrahydrofolate:glycine hydroxymethyltransferase, EC 2.1.2.1
   (6R)-5,10-methylenetetrahydrofolate + H2O + glycine ⇌ L-serine + (6S)-5,6,7,8-tetrahydrofolate  (intracellular)
   Genes: MUS_2754
   KEGG R00945

18. 5,10-Methylenetetrahydrofolate:D-alanine 2-hydroxymethyltransferase, EC 2.1.2.7
   D-alanine zwitterion + (6R)-5,10-methylenetetrahydrofolate + H2O ⇌ 2-methylserine zwitterion + (6S)-5,6,7,8-tetrahydrofolate  (intracellular)
   Genes: MUS_2754
   KEGG R01225

19. 5-Formyltetrahydrofolate cyclo-ligase (ADP-forming), EC 6.3.3.2
   H(+) + ATP + 5-Formyltetrahydrofolate ⇌ H(+) + (6R)-5,10-methenyltetrahydrofolate + ADP + phosphate  (intracellular)
   Genes: MUS_2786
   KEGG R02301

20. S-Aminomethyldihydrolipoylprotein:(6S)-tetrahydrofolate aminomethyltransferase (ammonia-forming), EC 2.1.2.10
   H2O + (6R)-5,10-methenyltetrahydrofolate ⇌ H(+) + 5-Formyltetrahydrofolate  (intracellular)
   Genes: MUS_2754
   KEGG R02300

Genes: MUS_0227, MUS_0667, MUS_0668, MUS_0531, MUS_2050, MUS_2358, MUS_2754, MUS_1384, MUS_2051, MUS_2357, MUS_2786, MUS_1724, MUS_4331, MUS_0237, MUS_1139, MUS_1400, MUS_4294

Subsystem: One carbon pool by folate